One subsystem of SRR9274793.asm1 (Gibbons-Lab/2021_microbiome_course_data), a genome-scale metabolic model of an organism or community that the file does not name: 3 reactions and 3 genes.
The model file names no subsystems; reactions are grouped by the subsystem or pathway that their identifiers have in BiGG, VMH, KEGG or MetaCyc, so a group may be only a fragment of its pathway.

- 3-Hydroxypropanal + H+ + NADH <=> 1,3-Propanediol + NAD+ in the cytosol. 1,3-propanediol dehydrogenase (EC 1.1.1.202), encoded by k141_71_1.
- 2 H+ [periplasm] + Menaquinone 8 [cytosol] + Succinate [cytosol] => Fumarate [cytosol] + 2 H+ [cytosol] + Menaquinol 8 [cytosol]. Fumarate reductase / succinate dehydrogenase (irreversible) (periplasmic, membrane potential dissipating), encoded by k141_206_30.
- ATP + Phosphate + Pyruvate => AMP + H+ + Phosphoenolpyruvate + Diphosphate in the cytosol. Pyruvate,phosphate dikinase. (EC 2.7.9.1), encoded by k141_98_58.

Subsystem: Central Metabolism